AGORA2 Bacillus cereus BAG4X12 1: Lipopolysaccharide biosynthesis
Organism: Bacillus cereus BAG4X12 1
3 reactions and 6 genes.

reaction | equation | compartment | EC | gene rule | PMID
D-glycero-D-manno-heptose 1,7-bisphosphate phosphatase | D-Glycero-D-manno-heptose 1,7-bisphosphate + H2O → D-Glycero-D-manno-heptose 1-phosphate + phosphate | cytosol | 3.1.3.82, 3.1.3.83 | IE9_RS09770 | -
3-deoxy-manno-octulosonate cytidylyltransferase | CTP + 3-Deoxy-D-manno-2-octulosonate → CMP-3-deoxy-D-manno-octulosonate + Diphosphate | cytosol | 2.7.7.38 | IE9_RS17750 or WP_000813592.1 | -
dTDP-4-dehydrorhamnose reductase, reversible | dTDP-4-dehydro-6-deoxy-L-mannose(2-) + H+ + NADPH ⇌ dTDP-L-rhamnose + NADP+ | cytosol | 1.1.1.133 | (IE9_RS05335 or IE9_RS26720 or IE9_RS27175) or (IE9_RS26720 or IE9_RS05335 or IE9_RS27175) | -

Genes: IE9_RS09770, IE9_RS17750, WP_000813592.1, IE9_RS05335, IE9_RS26720, IE9_RS27175